1285585.0 (lanl/friendlyNets): Purine metabolism
Organism: Megasphaera sp. BL7
58 reactions and 41 genes.
The model file names no subsystems; reactions are grouped by the subsystem or pathway that their identifiers have in BiGG, VMH, KEGG or MetaCyc, so a group may be only a fragment of its pathway.

reaction | equation | compartment | EC | gene rule | PMID
rxn01962_c0: XTP pyrophosphohydrolase | XTP + H2O → XMP + PPi + 2 H+ | cytosol | 3.6.1.-, 3.6.1.19, 3.6.1.66 | EPP15172.1 | -
rxn00917_c0: Xanthosine-5'-phosphate:L-glutamine amido-ligase (AMP-forming) | H2O + ATP + L-Glutamine + XMP → PPi + AMP + L-Glutamate + 3 H+ + GMP | cytosol | 6.3.5.2 | EPP17397.1 or EPP17397.1 | -
rxn00913_c0: Guanosine 5'-monophosphate phosphohydrolase | GMP + H2O → Guanosine + Phosphate | cytosol | 3.1.3.5 | EPP16055.1 or EPP15534.1 or EPP15535.1 or EPP15412.1 | -
rxn01548_c0: guanosine:phosphate alpha-D-ribosyltransferase | Phosphate + Guanosine ⇌ Guanine + Ribose 1-phosphate | cytosol | 2.4.2.1, 2.4.2.15 | EPP16981.1 | -
rxn00915_c0: GMP:diphosphate 5-phospho-alpha-D-ribosyltransferase | PRPP + Guanine → PPi + H+ + GMP | cytosol | 2.4.2.22, 2.4.2.7, 2.4.2.8 | EPP15410.1 | -
rxn00239_c0: ATP:GMP phosphotransferase | ATP + H+ + GMP ⇌ ADP + GDP | cytosol | 2.7.4.8 | EPP15164.1 | -
rxn01446_c0: Deoxyguanosine:orthophosphate ribosyltransferase | Phosphate + Deoxyguanosine ⇌ Guanine + deoxyribose-1-phosphate | cytosol | 2.4.2.1, 2.4.2.4 | EPP16981.1 | -
rxn01225_c0: Guanine aminohydrolase | H2O + H+ + Guanine → NH3 + XAN | cytosol | 3.5.4.3 | EPP14277.1 | -
rxn01297_c0: hypoxanthine:NAD+ oxidoreductase | H2O + NAD + HYXN ⇌ XAN + NADH + H+ | cytosol | 1.17.1.4 | EPP16331.1 | -
rxn01522_c0: xanthine:NAD+ oxidoreductase | H2O + NAD + XAN → Urate + NADH + H+ | cytosol | 1.1.1.204, 1.17.1.4 | EPP16331.1 | -
rxn01544_c0: XMP:pyrophosphate phosphoribosyltransferase | PRPP + XAN → PPi + H+ + XMP | cytosol | 2.4.2.22, 2.4.2.8 | EPP16296.1 | -
rxn01961_c0: Xanthosine 5'-phosphate phosphohydrolase | H2O + XMP → Xanthosine + Phosphate | cytosol | 3.1.3.5 | EPP16055.1 or EPP15534.1 or EPP15535.1 or EPP15412.1 | -
rxn01649_c0: Xanthosine:orthophosphate ribosyltransferase | Phosphate + Xanthosine ⇌ XAN + Ribose 1-phosphate | cytosol | 2.4.2.-, 2.4.2.1 | EPP16981.1 | -
rxn01358_c0: inosine:phosphate alpha-D-ribosyltransferase | Phosphate + Inosine ⇌ Ribose 1-phosphate + HYXN | cytosol | 2.4.2.1, 2.4.2.15 | EPP16981.1 | -
rxn00836_c0: IMP:diphosphate phospho-D-ribosyltransferase | PRPP + HYXN → IMP + PPi + H+ | cytosol | 2.4.2.8 | EPP15410.1 | -
rxn00838_c0: IMP:L-aspartate ligase (GDP-forming) | GTP + L-Aspartate + IMP → Phosphate + GDP + 2 H+ + Adenylosuccinate | cytosol | 6.3.4.4 | EPP16678.1 | -
rxn00800_c0: N6-(1,2-dicarboxyethyl)AMP AMP-lyase (fumarate-forming) | Adenylosuccinate ⇌ Fumarate + AMP | cytosol | 4.3.2.2 | EPP15059.1 or EPP15059.1 | -
rxn03136_c0: 1-(5'-Phosphoribosyl)-5-amino-4-(N-succinocarboxamide)-imidazole AMP-lyase | SAICAR ⇌ H+ + Fumarate + AICAR | cytosol | 4.3.2.2 | EPP15059.1 | -
rxn03137_c0: 10-Formyltetrahydrofolate:5'-phosphoribosyl-5-amino-4-imidazolecarboxamide formyltransferase | 10-Formyltetrahydrofolate + AICAR ⇌ Tetrahydrofolate + FAICAR | cytosol | 2.1.2.3 | EPP17109.1 or EPP15652.1 or EPP17110.1 | -
rxn03004_c0: 10-Formyltetrahydrofolate:5'-phosphoribosylglycinamide formyltransferase | 10-Formyltetrahydrofolate + GAR ⇌ H+ + Tetrahydrofolate + N-Formyl-GAR | cytosol | 2.1.2.2 | EPP15653.1 | -
rxn03084_c0: 5'-Phosphoribosylformylglycinamide:L-glutamine amido-ligase (ADP-forming) | H2O + ATP + L-Glutamine + N-Formyl-GAR → ADP + Phosphate + L-Glutamate + H+ + 5'-Phosphoribosylformylglycinamidine | cytosol | 6.3.5.3 | EPP16297.1 and EPP16297.1 | -
rxn02937_c0: 2-(Formamido)-N1-(5-phosphoribosyl)acetamidine cyclo-ligase (ADP-forming) | 5'-Phosphoribosylformylglycinamidine + ATP → AIR + ADP + Phosphate + H+ | cytosol | 6.3.3.1 | EPP15654.1 | -
rxn00832_c0: IMP 1,2-hydrolase (decyclizing) | H2O + IMP ⇌ FAICAR | cytosol | 2.1.2.3, 3.5.4.10 | EPP15652.1 | -
rxn00831_c0: Inosine 5'-monophosphate phosphohydrolase | H2O + IMP → Phosphate + Inosine | cytosol | 3.1.3.5, 3.1.3.99 | EPP16055.1 or EPP15534.1 or EPP15535.1 or EPP15412.1 | -
rxn00834_c0: IMP:NAD+ oxidoreductase | H2O + NAD + IMP ⇌ NADH + H+ + XMP | cytosol | 1.1.1.205 | EPP16050.1 | -
rxn01985_c0: Deoxyinosine:orthophosphate ribosyltransferase | Deoxyinosine + Phosphate ⇌ HYXN + deoxyribose-1-phosphate | cytosol | 2.4.2.1, 2.4.2.4 | EPP16981.1 | -
rxn01859_c0: Deoxyadenosine:orthophosphate ribosyltransferase | Deoxyadenosine + Phosphate ⇌ Adenine + deoxyribose-1-phosphate | cytosol | 2.4.2.1 | EPP16981.1 | -
rxn01138_c0: Adenosine:phosphate alpha-D-ribosyltransferase | Phosphate + Adenosine ⇌ Adenine + Ribose 1-phosphate | cytosol | 2.4.2.1 | EPP16981.1 | -
rxn00131_c0: AMP phosphoribohydrolase | ribose-5-phosphate + Adenine → H2O + AMP | cytosol | 3.2.2.4 | - | -
rxn00242_c0: guanosine-3',5'-bis(diphosphate) 3'-diphosphohydrolase | Guanosine 3',5'-bis(diphosphate) + H2O → PPi + GDP | cytosol | 3.1.7.2 | EPP15880.1 or EPP16629.1 | -
rxn00514_c0: Inosine 5'-triphosphate pyrophosphohydrolase | ITP + H2O → PPi + 2 H+ + IMP | cytosol | 3.6.1.-, 3.6.1.19, 3.6.1.8 | EPP15172.1 | -
rxn00097_c0: ATP:AMP phosphotransferase | ATP + AMP + H+ ⇌ 2 ADP | cytosol | 2.7.4.3 | EPP17519.1 | -
rxn05234_c0: 2'-Deoxyguanosine 5'-triphosphate:oxydized-thioredoxin 2'-oxidoreductase | GTP + trdrd → H2O + dGTP + trdox | cytosol | 1.17.4.2 | EPP15386.1 | -
rxn01354_c0: dGTP:pyruvate 2-O-phosphotransferase | dGTP + Pyruvate ⇌ dGDP + Phosphoenolpyruvate + H+ | cytosol | 2.7.1.40 | EPP14655.1 or EPP15115.1 or EPP15090.1 or EPP17298.1 | -
rxn00840_c0: dATP:pyruvate 2-O-phosphotransferase | Pyruvate + dATP ⇌ Phosphoenolpyruvate + H+ + dADP | cytosol | 2.7.1.40 | EPP14655.1 or EPP15115.1 or EPP15090.1 or EPP17298.1 | -
rxn01127_c0: ATP:dAMP phosphotransferase | dAMP + ATP + H+ ⇌ ADP + dADP | cytosol | 2.7.4.11, 2.7.4.3 | EPP17519.1 | -
rxn01509_c0: ATP:(d)GMP phosphotransferase | ATP + H+ + dGMP ⇌ ADP + dGDP | cytosol | 2.7.4.12, 2.7.4.8 | EPP15164.1 | -
rxn01351_c0: 2'-Deoxyguanosine 5'-triphosphate diphosphohydrolase | H2O + dGTP → PPi + 2 H+ + dGMP | cytosol | 3.6.1.-, 3.6.1.19 | EPP15518.1 or EPP14151.1 | -
rxn01445_c0: 2'-Deoxyguanosine 5'-monophosphate phosphohydrolase | dGMP + H2O → Deoxyguanosine + Phosphate | cytosol | 3.1.3.5 | EPP16055.1 or EPP15534.1 or EPP15535.1 or EPP15412.1 | -
rxn01444_c0: ATP:deoxyguanosine 5'-phosphotransferase | ATP + Deoxyguanosine → ADP + H+ + dGMP | cytosol | 2.7.1.113 | - | -
rxn00790_c0: 5-phosphoribosylamine:diphosphate phospho-alpha-D-ribosyltransferase (glutamate-amidating) | H2O + L-Glutamine + PRPP → 5-Phosphoribosylamine + PPi + L-Glutamate + H+ | cytosol | 2.4.2.14 | EPP15655.1 | -
rxn00132_c0: Adenosine 5'-monophosphate phosphohydrolase | H2O + AMP → Adenosine + Phosphate | cytosol | 3.1.3.5 | EPP16055.1 | -
rxn05115_c0: 5-carboxyamino-1-(5-phospho-D-ribosyl)imidazole carboxymutase | 5-phosphoribosyl-5-carboxyaminoimidazole ⇌ 5'-Phosphoribosyl-4-carboxy-5-aminoimidazole | cytosol | 5.4.99.18 | EPP15656.1 | -
rxn03147_c0: 1-(5-Phosphoribosyl)-5-amino-4-carboxyimidazole:L-aspartate ligase (ADP-forming) | 5'-Phosphoribosyl-4-carboxy-5-aminoimidazole + ATP + L-Aspartate → SAICAR + ADP + Phosphate + H+ | cytosol | 6.3.2.6 | EPP15663.1 | -
rxn00775_c0: ADPribose ribophosphohydrolase | ADPribose + H2O → AMP + 2 H+ + ribose-5-phosphate | cytosol | 3.6.1.-, 3.6.1.13, 3.6.1.21 | EPP16614.1 | -
rxn00379_c0: ATP:sulfate adenylyltransferase | ATP + Sulfate → PPi + APS | cytosol | 2.7.7.4 | EPP16928.1 or EPP16927.1 | -
rxn00304_c0: GTP:pyruvate 2-O-phosphotransferase | Pyruvate + GTP → GDP + Phosphoenolpyruvate + H+ | cytosol | 2.7.1.40 | EPP14655.1 or EPP15115.1 or EPP15090.1 or EPP17298.1 | -
rxn00303_c0: ATP:GTP 3'-diphosphotransferase | ATP + GTP → Guanosine 5'-triphosphate,3'-diphosphate + AMP + 2 H+ | cytosol | 2.7.6.5 | EPP17443.1 or EPP15880.1 or EPP16629.1 | -
rxn00241_c0: GTP phosphohydrolase (vesicle-releasing) | H2O + GTP → Phosphate + GDP + H+ | cytosol | 3.6.1.15, 3.6.1.5, 3.6.5.1 | EPP16165.1 | -
rxn00301_c0: GTP diphosphohydrolase (diphosphate-forming) | H2O + GTP → PPi + 2 H+ + GMP | cytosol | 3.6.1.19, 3.6.1.8 | EPP15518.1 or EPP14151.1 | -
rxn05233_c0: 2'-Deoxyguanosine 5'-diphosphate:oxidized-thioredoxin 2'-oxidoreductase | GDP + trdrd → H2O + dGDP + trdox | cytosol | 1.17.4.1 | EPP17018.1 or EPP15061.1 | -
rxn00063_c0: ATP diphosphohydrolase (diphosphate-forming) | H2O + ATP → PPi + AMP + 2 H+ | cytosol | 3.6.1.8 | EPP15518.1 or EPP14151.1 | -
rxn02518_c0: 2'-Deoxyinosine-5'-triphosphate pyrophosphohydrolase | dITP + H2O → dIMP + PPi + 2 H+ | cytosol | 3.6.1.-, 3.6.1.19 | EPP15172.1 | -
rxn05232_c0: 2'-Deoxyadenosine 5'-triphosphate:oxydized-thioredoxin 2'-oxidoreductase | ATP + trdrd → H2O + dATP + trdox | cytosol | 1.17.4.2 | EPP15386.1 | -
rxn04457_c0: rxn04457 | 5-Hydroxy-2-oxo-4-ureido-2,5-dihydro-1H-imidazole-5-carboxylate → (R)-Allantoin + CO2 | cytosol | - | - | -
rxn00237_c0: ATP:GDP phosphotransferase | ATP + GDP → ADP + GTP | cytosol | 2.7.4.6 | - | -
rxn01507_c0: 2'-Deoxyadenosine 5'-monophosphate phosphohydrolase | H2O + dAMP → Phosphate + Deoxyadenosine | cytosol | 3.1.3.5 | EPP16055.1 or EPP15534.1 or EPP15535.1 or EPP15412.1 | -
rxn01508_c0: ATP:deoxyadenosine 5'-phosphotransferase | ATP + Deoxyadenosine → ADP + H+ + dAMP | cytosol | 2.7.1.76 | - | -